Fructose and mannose metabolism - Canis lupus dingo (dingo)
KEGG pathway clud00051
Organism: Canis lupus dingo (dingo) (Eukaryotes > Animals > Mammals > Carnivora)
Projected from a reference pathway through KEGG orthologs, so not all of it need apply to this organism.
Class: Metabolism > Carbohydrate metabolism

GDP-Man biosynthesis, Man => GDP-Man (module M01015, complete in this genome)
Step 1: D-Mannose => D-Mannose 6-phosphate. ATP + D-Mannose <=> ADP + D-Mannose 6-phosphate (R01326, EC 2.7.1.1). Catalysed by hexokinase: HK3 (112651170), HKDC1 (112651623), HK1 (112651928), HK2 (112664264).
Step 2: D-Mannose 6-phosphate <=> D-Mannose 1-phosphate (R01818, EC 5.4.2.8). Catalysed by phosphomannomutase: PMM2 (112640393), PMM1 (112667055).
Step 3: D-Mannose 1-phosphate => GDP-mannose. GTP + D-Mannose 1-phosphate <=> Diphosphate + GDP-mannose (R00885, EC 2.7.7.13). Catalysed by mannose-1-phosphate guanylyltransferase: GMPPA (112656422), GMPPB (112665796).

GDP-L-Fuc biosynthesis, GDP-Man => GDP-L-Fuc (module M01016, complete in this genome)
Step 1: GDP-mannose => GDP-4-dehydro-6-deoxy-D-mannose. GDP-mannose <=> GDP-4-dehydro-6-deoxy-D-mannose + H2O (R00888, EC 4.2.1.47). Catalysed by GDPmannose 4,6-dehydratase: GMDS (112659433).
Step 2: GDP-4-dehydro-6-deoxy-D-mannose => GDP-L-fucose. GDP-L-fucose + NADP+ <=> GDP-4-dehydro-6-deoxy-D-mannose + NADPH + H+ (R05692, EC 1.1.1.271). Catalysed by GDP-L-fucose synthase: GFUS (112662206).

Further reactions
* D-Fructose 6-phosphate <=> D-Mannose 6-phosphate. D-Mannose 6-phosphate <=> D-Fructose 6-phosphate (R00772, EC 5.3.1.8). Catalysed by mannose-6-phosphate isomerase: MPI (112675574).
* D-Fructose => D-Fructose 6-phosphate. ATP + D-Fructose <=> ADP + D-Fructose 6-phosphate (R00760, EC 2.7.1.1). Catalysed by hexokinase: HK3, HKDC1, HK1, HK2.
* D-Fructose 6-phosphate => D-Fructose 1,6-bisphosphate. ATP + D-Fructose 6-phosphate <=> ADP + D-Fructose 1,6-bisphosphate (R00756, EC 2.7.1.11). Catalysed by 6-phosphofructokinase 1: 112646097, PFKP (112659098), PFKL (112669209), PFKM (112678251).
* D-Fructose 1,6-bisphosphate => D-Fructose 6-phosphate. D-Fructose 1,6-bisphosphate + H2O <=> D-Fructose 6-phosphate + Orthophosphate (R00762, EC 3.1.3.11). Catalysed by fructose-1,6-bisphosphatase I: FBP1 (112644609), FBP2 (112644610).
* D-Fructose 1,6-bisphosphate <=> D-Glyceraldehyde 3-phosphate. D-Fructose 1,6-bisphosphate <=> Glycerone phosphate + D-Glyceraldehyde 3-phosphate (R01068, EC 4.1.2.13). Catalysed by fructose-bisphosphate aldolase, class I: ALDOA (112640048), ALDOB (112649953), 112666448, ALDOC (112677667).
* D-Glyceraldehyde 3-phosphate <=> Glycerone phosphate (R01015, EC 5.3.1.1). Catalysed by triosephosphate isomerase (TIM): TPI1 (112675360).
* beta-D-Fructose 2,6-bisphosphate => D-Fructose 6-phosphate. beta-D-Fructose 2,6-bisphosphate + H2O <=> D-Fructose 6-phosphate + Orthophosphate (R00763, EC 3.1.3.46). Catalysed by 6-phosphofructo-2-kinase / fructose-2,6-biphosphatase 3: PFKFB3 (112659077); fructose-2,6-bisphosphatase: TIGAR (112669049); 6-phosphofructo-2-kinase / fructose-2,6-biphosphatase 1: PFKFB1 (112673055); 6-phosphofructo-2-kinase / fructose-2,6-biphosphatase 2: PFKFB2 (112648308); 6-phosphofructo-2-kinase / fructose-2,6-biphosphatase 4: PFKFB4 (112665747).
* D-Fructose => D-Fructose 1-phosphate. ATP + D-Fructose <=> ADP + D-Fructose 1-phosphate (R00866, EC 2.7.1.3). Catalysed by ketohexokinase: KHK (112664644).
* D-Fructose 1-phosphate <=> Glycerone phosphate + D-Glyceraldehyde (R02568, EC 4.1.2.13). Catalysed by fructose-bisphosphate aldolase, class I: ALDOA, ALDOB, 112666448, ALDOC.
* D-Glyceraldehyde => D-Glyceraldehyde 3-phosphate. ATP + D-Glyceraldehyde <=> ADP + D-Glyceraldehyde 3-phosphate (R01059, EC 2.7.1.28). Catalysed by triose/dihydroxyacetone kinase / FAD-AMP lyase (cyclizing): TKFC (112659542).
* beta-D-Fructose 2,6-bisphosphate => beta-D-Fructose 6-phosphate. beta-D-Fructose 2,6-bisphosphate + H2O <=> beta-D-Fructose 6-phosphate + Orthophosphate (R02731, EC 3.1.3.46). Catalysed by 6-phosphofructo-2-kinase / fructose-2,6-biphosphatase 3: PFKFB3; fructose-2,6-bisphosphatase: TIGAR.
* D-Sorbitol <=> D-Fructose. D-Sorbitol + NAD+ <=> D-Fructose + NADH + H+ (R00875, EC 1.1.1.14). Catalysed by L-iditol 2-dehydrogenase: SORD (112676005).
* D-Sorbitol <=> alpha-D-Glucose. D-Sorbitol + NADP+ <=> alpha-D-Glucose + NADPH + H+ (R01787, EC 1.1.1.21). Catalysed by aldehyde reductase: AKR1B1 (112675135).
* L-Fucose => L-Fucose 1-phosphate. ATP + L-Fucose <=> ADP + L-Fucose 1-phosphate (R03161, EC 2.7.1.52). Catalysed by fucokinase: FCSK (112646619).
* L-Fucose 1-phosphate <=> GDP-L-fucose. GTP + L-Fucose 1-phosphate <=> Diphosphate + GDP-L-fucose (R01951, EC 2.7.7.30). Catalysed by fucose-1-phosphate guanylyltransferase: FPGT (112641049).
* L-Fucose => L-Fucono-1,5-lactone. L-Fucose + NAD+ <=> L-Fucono-1,5-lactone + NADH + H+ (R08926, EC 1.1.1.122). Catalysed by D-threo-aldose 1-dehydrogenase: HSD17B14 (112645185).
* L-Fuconate => 2-Dehydro-3-deoxy-L-fuconate. L-Fuconate <=> 2-Dehydro-3-deoxy-L-fuconate + H2O (R03688, EC 4.2.1.68). Catalysed by L-fuconate dehydratase: ENOSF1 (112647992).
* alpha-L-Fucopyranose <=> beta-L-Fucopyranose (R10764, EC 5.1.3.29). Catalysed by L-fucose mutarotase: FUOM (112672545).

Modules complete in this genome
* GDP-L-Fuc biosynthesis, GDP-Man => GDP-L-Fuc (M01016)
* GDP-Man biosynthesis, Man => GDP-Man (M01015)
* GDP-Man biosynthesis, Fru-6P => GDP-Man (M01000)
